Path2Models BMID000000140732: Novobiocin biosynthesis
Organism: Methanococcus maripaludis (strain C5 / ATCC BAA-1333)
2 reactions and 4 genes.
The model assigns no subsystems; reactions are grouped by the KEGG pathway of their KEGG reaction, so a group may be only a fragment of its pathway. Arrows are two-way because the pipeline did not curate directions.

- 2-oxoglutarate + L-tyrosine zwitterion ⇌ 3-(4-hydroxyphenyl)pyruvate + L-glutamate in the intracellular. L-tyrosine:2-oxoglutarate aminotransferase (EC 2.6.1.1, 2.6.1.5, 2.6.1.57, 2.6.1.9), encoded by MMARC5_RS02615 or hisC.
- prephenate + NAD(+) ⇌ NADH(2-) + CO(2) + 3-(4-hydroxyphenyl)pyruvate in the intracellular. Prephenate:NAD+ oxidoreductase(decarboxylating) (EC 1.3.1.12, 1.3.1.43, 1.3.1.52), encoded by MMARC5_RS00320 or MetaCyc_GJ2R_64_MONOMER.